One subsystem of SRR9206259.asm1 (Gibbons-Lab/2021_microbiome_course_data), a genome-scale metabolic model of an organism or community that the file does not name: 4 reactions and 2 genes.
The model file names no subsystems; reactions are grouped by the subsystem or pathway that their identifiers have in BiGG, VMH, KEGG or MetaCyc, so a group may be only a fragment of its pathway.

reaction | equation | compartment | EC | gene rule | PMID
Alpha-N-arabinofuranosidase | Alpha-L-Arabinan (3 subunits) + 2 H2O -> 3 L-Arabinose | extracellular space | - | k141_39_21 | -
D-arabinitol transport in via proton symporter | D-Arabitol [extracellular space] + H+ [extracellular space] -> D-Arabitol [cytosol] + H+ [cytosol] | several | - | k141_59_203 | -
D-arabitol dehydrogenase | D-Arabitol + NAD+ <-> H+ + NADH + D-Xylulose | cytosol | 1.1.1.11 | - | -
D-ribulokinase (D-ribulose) | ATP + D-Ribulose -> ADP + H+ + D-Ribulose 5-phosphate | cytosol | 2.7.1.16, 2.7.1.47 | - | -

Subsystem: Pentose and glucuronate interconversions